Histidine metabolism in Pseudomonas aeruginosa
Subsystem of Pseudomonas_aeruginosa_M55212_SEED_model (liaochen1988/Source_code_for_Pseudomonas_Metabolomics_Paper), a genome-scale metabolic model of Pseudomonas aeruginosa. It holds 20 reactions and 30 genes.
The model file names no subsystems; reactions are grouped by the subsystem or pathway that their identifiers have in BiGG, VMH, KEGG or MetaCyc, so a group may be only a fragment of its pathway.

- 2-Oxoglutarate + L-histidinol-phosphate <-> L-Glutamate + imidazole acetol-phosphate in the cytosol_0. 5-Amino-2-oxopentanoate:2-oxoglutarate aminotransferase (EC 2.6.1.9), encoded by fig|287.6624.peg.3094 and fig|287.6624.peg.2012.
- H2O + N-Formyl-L-glutamate <-> L-Glutamate + Formate in the cytosol_0. N-Formyl-L-glutamate amidohydrolase (EC 3.5.1.68), encoded by fig|287.6624.peg.6450.
- L-Glutamate + Formamide -> H2O + N-Formimino-L-glutamate in the cytosol_0. N-Formimino-L-glutamate formiminohydrolase (EC 3.5.3.8), encoded by fig|287.6624.peg.2002 or fig|287.6624.peg.6151.
- H2O + N-Formimino-L-glutamate <-> NH3 + N-Formyl-L-glutamate in the cytosol_0. N-Formimino-L-glutamate iminohydrolase (EC 3.5.3.13), encoded by fig|287.6624.peg.6465.
- L-Glutamate + 5-Formiminotetrahydrofolate <-> Tetrahydrofolate + N-Formimino-L-glutamate in the cytosol_0. 5-Formiminotetrahydrofolate:L-glutamate N-formiminotransferase (EC 2.1.2.5), encoded by fig|287.6624.peg.18.
- H2O + N-Formyl-L-aspartate <-> L-Aspartate + Formate in the cytosol_0. N-Formyl-L-aspartate amidohydrolase (EC 3.5.1.15, 3.5.1.8), encoded by fig|287.6624.peg.6218.
- ATP + PRPP -> PPi + H+ + Phosphoribosyl-ATP in the cytosol_0. 1 5 phospho D ribosyl ATP diphosphate phospho alpha D ribosyl transferase (EC 2.4.2.17), encoded by unknown gene and fig|287.6624.peg.6239.
- H2O + Phosphoribosyl-ATP -> PPi + 2 H+ + Phosphoribosyl-AMP in the cytosol_0. Phosphoribosyl-ATP pyrophosphohydrolase (EC 3.6.1.31), encoded by fig|287.6624.peg.6425 and fig|287.6624.peg.6424.
- H2O + Phosphoribosyl-AMP <-> phosphoribosylformiminoaicar-phosphate in the cytosol_0. 1-(5-phospho-D-ribosyl)-AMP 1,6-hydrolase (EC 3.5.4.19), encoded by (fig|287.6624.peg.6425 and fig|287.6624.peg.6424) or fig|287.6624.peg.4009.
- H+ + phosphoribosylformiminoaicar-phosphate <-> phosphoribulosylformimino-AICAR-phosphate in the cytosol_0. N 5 Phospho D ribosylformimino 5 amino 1 5 phospho D ribosyl 4 imidazolecarboxamide ketol isomerase (EC 5.3.1.16), encoded by fig|287.6624.peg.6500.
- L-Glutamine + phosphoribulosylformimino-AICAR-phosphate -> L-Glutamate + 2 H+ + D-erythro-imidazol-glycerol-phosphate + AICAR in the cytosol_0. Imidazole-glycerol-3-phosphate synthase (EC 2.4.2.-, 4.1.3.-, 4.3.2.10), encoded by unknown gene and fig|287.6624.peg.6499.
- D-erythro-imidazol-glycerol-phosphate -> H2O + imidazole acetol-phosphate in the cytosol_0. D-erythro-1-(Imidazol-4-yl)glycerol 3-phosphate hydro-lyase (EC 4.2.1.19), encoded by fig|287.6624.peg.6503 or fig|287.6624.peg.432.
- H2O + L-histidinol-phosphate -> Phosphate + L-Histidinol in the cytosol_0. L-Histidinol-phosphate phosphohydrolase (EC 3.1.3.15), encoded by fig|287.6624.peg.6.
- NAD + L-Histidinol <-> NADH + H+ + L-Histidinal in the cytosol_0. L-Histidinol:NAD+ oxidoreductase (EC 1.1.1.23), encoded by fig|287.6624.peg.3093 or fig|287.6624.peg.3093.
- H2O + NAD + L-Histidinal -> NADH + 2 H+ + L-Histidine in the cytosol_0. L-Histidinal:NAD+ oxidoreductase (EC 1.1.1.23), encoded by fig|287.6624.peg.3093 or fig|287.6624.peg.3093.
- L-Histidine -> NH3 + Urocanate in the cytosol_0. L histidine ammonia lyase urocanate forming (EC 4.3.1.3), encoded by fig|287.6624.peg.6457 or fig|287.6624.peg.6452.
- H+ + 4-Imidazolone-5-propanoate <-> H2O + Urocanate in the cytosol_0. 4,5-Dihydro-4-oxo-5-imidazolepropanoate hydro-lyase (EC 4.2.1.49), encoded by fig|287.6624.peg.6459.
- H+ + L-Histidine <-> CO2 + Histamine in the cytosol_0. L histidine carboxy lyase histamine forming (EC 4.1.1.22, 4.1.1.28), encoded by fig|287.6624.peg.1423.
- H2O + H+ + 4-Imidazolone-5-propanoate -> N-Formimino-L-glutamate in the cytosol_0. 4-imidazolone-5-propanoate amidohydrolase (EC 3.5.2.7), encoded by fig|287.6624.peg.6451.
- H2O + NAD + Imidazole acetaldehyde -> NADH + 2 H+ + 4-Imidazoleacetate in the cytosol_0. Imidazole acetaldehyde:NAD+ oxidoreductase (EC 1.2.1.3), encoded by fig|287.6624.peg.6777 or fig|287.6624.peg.1044 or fig|287.6624.peg.397 or fig|287.6624.peg.4761 or fig|287.6624.peg.801 or fig|287.6624.peg.4910 or fig|287.6624.peg.243.

Genes: fig|287.6624.peg.3094, fig|287.6624.peg.2012, fig|287.6624.peg.6457, fig|287.6624.peg.6452, fig|287.6624.peg.6465, fig|287.6624.peg.6239, fig|287.6624.peg.6, fig|287.6624.peg.3093, fig|287.6624.peg.6450, fig|287.6624.peg.6425, fig|287.6624.peg.6424, fig|287.6624.peg.4009, fig|287.6624.peg.6500, fig|287.6624.peg.6451, fig|287.6624.peg.6218, fig|287.6624.peg.6499, fig|287.6624.peg.6777, fig|287.6624.peg.1044, fig|287.6624.peg.397, fig|287.6624.peg.4761, fig|287.6624.peg.801, fig|287.6624.peg.4910, fig|287.6624.peg.243, fig|287.6624.peg.2002, fig|287.6624.peg.6151, fig|287.6624.peg.6459, fig|287.6624.peg.1423, fig|287.6624.peg.6503, fig|287.6624.peg.432, fig|287.6624.peg.18